# Cyanoamino acid metabolism - Alcaligenes faecalis JQ135
KEGG pathway afq00460
Organism: Alcaligenes faecalis JQ135 (Prokaryotes > Bacteria > Betaproteobacteria > Alcaligenes)
Derived from the reference map by orthology, which does not show that the pathway is active here.
Class: Metabolism > Metabolism of other amino acids

Reactions:
* Formamide => Ammonia. Formamide + H2O <=> Formate + Ammonia (R00524, EC 3.5.1.49). Catalysed by formamidase: AFA_09210.
* alpha-Aminopropiononitrile => Alanine. alpha-Aminopropiononitrile + 2 H2O <=> Alanine + Ammonia (R03542, EC 3.5.5.1). Catalysed by nitrilase: AFA_00285, AFA_16785.
* gamma-Amino-gamma-cyanobutanoate => Glutamate. gamma-Amino-gamma-cyanobutanoate + 2 H2O <=> Glutamate + Ammonia (R01887, EC 3.5.5.1). Catalysed by nitrilase: AFA_00285, AFA_16785.
* L-Asparagine => L-Aspartate. L-Asparagine + H2O <=> L-Aspartate + Ammonia (R00485, EC 3.5.1.1). Catalysed by L-asparaginase: AFA_01040.
* 3-Cyano-L-alanine => gamma-Glutamyl-beta-cyanoalanine. 3-Cyano-L-alanine + L-Glutamate <=> gamma-Glutamyl-beta-cyanoalanine + H2O (R03970, EC 2.3.2.2). Catalysed by gamma-glutamyltranspeptidase / glutathione hydrolase: ggt (AFA_03475), AFA_04435, AFA_17830.
* 3-Aminopropiononitrile => gamma-Glutamyl-beta-aminopropiononitrile. 3-Aminopropiononitrile + L-Glutamate <=> gamma-Glutamyl-beta-aminopropiononitrile + H2O (R03971, EC 2.3.2.2). Catalysed by gamma-glutamyltranspeptidase / glutathione hydrolase: ggt, AFA_04435, AFA_17830.
* Glycine <=> L-Serine. 5,10-Methylenetetrahydrofolate + Glycine + H2O <=> Tetrahydrofolate + L-Serine (R00945, EC 2.1.2.1). Catalysed by glycine hydroxymethyltransferase: glyA (AFA_14070), AFA_14085, glyA (AFA_15490).
